Glycerophospholipid metabolism in Blautia nov ERR2230099 (part 1 of 2)
Subsystem of AGORA2 Blautia nov ERR2230099, a genome-scale metabolic model of Blautia nov ERR2230099, version 2.01. It holds 174 reactions and 21 genes.

- 14-methyl-hexa-decanoyl-ACP + CoA ⇌ acyl carrier protein + fa12coa,Anteiso-C17:0 CoA Anteisoheptadecanoyl-CoA in the cytosol. 14-methyl-hexa-decanoyl-ACP[acyl-carrier-protein] transferase (EC 2.3.1.180), encoded by ERR2230099.contigs.RAST.CDS.907.
- 2-methylbutanoyl-CoA(4-) + acyl carrier protein ⇌ 2-methylbutanoyl-ACP,2-methylbutyryl-ACP + CoA in the cytosol. 2-methylbutanoyl-CoA[acyl-carrier-protein] transferase (EC 2.3.1.180), encoded by ERR2230099.contigs.RAST.CDS.907.
- 12-methyl-tetra-decanoyl-ACP + CoA ⇌ acyl carrier protein + fa4coa,Anteiso-C15:0 CoA Anteisopentadecanoyl-CoA in the cytosol. 12-methyl-tetra-decanoyl-ACP[acyl-carrier-protein] transferase (EC 2.3.1.180), encoded by ERR2230099.contigs.RAST.CDS.907.
- acyl carrier protein + isobutyryl-CoA(4-) ⇌ 2-methylpropionyl-ACP,isobutyryl-ACP + CoA in the cytosol. 2-methylpropionyl-CoA[acyl-carrier-protein] transferase (EC 2.3.1.180), encoded by ERR2230099.contigs.RAST.CDS.907.
- 14-methyl-pentadecanoyl-ACP + CoA ⇌ acyl carrier protein + fa6coa,Iso-C16:0 CoA Isohexadecanoyl-CoA in the cytosol. 14-methyl-pentadecanoyl-ACP[acyl-carrier-protein] transferase (EC 2.3.1.180), encoded by ERR2230099.contigs.RAST.CDS.907.
- 15-methyl-hexa-decanoyl-ACP + CoA ⇌ acyl carrier protein + fa11coa, Iso-C17:0 CoA Isoheptadecanoyl-CoA in the cytosol. 15-methyl-hexa-decanoyl-ACP[acyl-carrier-protein] transferase (EC 2.3.1.180), encoded by ERR2230099.contigs.RAST.CDS.907.
- 13-methyl-tetra-decanoyl-ACP + CoA ⇌ acyl carrier protein + fa3coa,Iso-C15:0 CoA Isopentadecanoyl-CoA in the cytosol. 13-methyl-tetra-decanoyl-ACP[acyl-carrier-protein] transferase (EC 2.3.1.180), encoded by ERR2230099.contigs.RAST.CDS.907.
- 12-methyl-tridecanoyl-ACP + CoA ⇌ acyl carrier protein + fa1coa,Iso-C14:0 CoA Isotetradecanoyl-CoA in the cytosol. 12-methyl-tridecanoyl-ACP[acyl-carrier-protein] transferase (EC 2.3.1.180), encoded by ERR2230099.contigs.RAST.CDS.907.
- acyl carrier protein + Isovaleryl-CoA ⇌ 3-methylbutanoyl-ACP,isovaleryl-ACP + CoA in the cytosol. 3-methylbutanoyl-CoA[acyl-carrier-protein] transferase (EC 2.3.1.180), encoded by ERR2230099.contigs.RAST.CDS.907.
- CoA + Palmitoyl-ACP (n-C16:0ACP) ⇌ acyl carrier protein + Palmitoyl-CoA (n-C16:0CoA) in the cytosol. hexadecanoyl-ACP[acyl-carrier-protein] transferase (EC 2.3.1.180), encoded by ERR2230099.contigs.RAST.CDS.907.
- CoA + Octadecanoyl-ACP (n-C18:0ACP) ⇌ acyl carrier protein + Stearoyl-CoA (n-C18:0CoA) in the cytosol. stearyl-ACP[acyl-carrier-protein] transferase (EC 2.3.1.180), encoded by ERR2230099.contigs.RAST.CDS.907.
- CoA + Myristoyl-ACP (n-C14:0ACP) ⇌ acyl carrier protein + Tetradecanoyl-CoA (n-C14:0CoA) in the cytosol. tetradecanoyl-ACP[acyl-carrier-protein] transferase (EC 2.3.1.180), encoded by ERR2230099.contigs.RAST.CDS.907.
- 1-tetradecanoyl-sn-glycerol 3-phosphate + Tetradecanoyl-CoA (n-C14:0CoA) → CoA + 1,2-ditetradecanoyl-sn-glycerol 3-phosphate in the cytosol. myristoyl-1-acylglycerol-3-phosphate O-acyltransferase (EC 2.3.1.51), encoded by ERR2230099.contigs.RAST.CDS.2911 or ERR2230099.contigs.RAST.CDS.1426.
- CTP + H+ + 1,2-ditetradecanoyl-sn-glycerol 3-phosphate → CDP-1,2-ditetradecanoylglycerol + Diphosphate in the cytosol. CDP-diacylglycerol synthetase (n-C14:0) (EC 2.7.7.41), encoded by ERR2230099.contigs.RAST.CDS.2284.
- CDP-1,2-ditetradecanoylglycerol + Glycerol 3-phosphate → CMP + H+ + Phosphatidylglycerophosphate (ditetradecanoyl, n-C14:0) in the cytosol. Phosphatidylglycerol synthase (n-C14:0) (EC 2.7.8.5), encoded by ERR2230099.contigs.RAST.CDS.2358 or ERR2230099.contigs.RAST.CDS.2602 or ERR2230099.contigs.RAST.CDS.3845.
- H2O + Phosphatidylglycerophosphate (ditetradecanoyl, n-C14:0) → Phosphatidylglycerol (ditetradecanoyl, n-C14:0) + phosphate in the cytosol. phosphatidylglycerol phosphate phosphatase (n-C14:0) (EC 3.1.3.27), encoded by ERR2230099.contigs.RAST.CDS.868.
- 2 Phosphatidylglycerol (ditetradecanoyl, n-C14:0) ⇌ cardiolipin (tetratetradecanoyl, n-C14:0) + Glycerol in the cytosol. myristoyl-cardiolipin synthase (EC 2.7.8.-), encoded by ERR2230099.contigs.RAST.CDS.2369 or ERR2230099.contigs.RAST.CDS.3850 or ERR2230099.contigs.RAST.CDS.2021.
- 2 Phosphatidylglycerol (dihexadecanoyl, n-C16:0) ⇌ cardiolipin (tetrahexadecanoyl, n-C16:0) + Glycerol in the cytosol. palmitoyl-cardiolipin synthase (EC 2.7.8.-), encoded by ERR2230099.contigs.RAST.CDS.3850 or ERR2230099.contigs.RAST.CDS.2021 or ERR2230099.contigs.RAST.CDS.2369.
- 2 Phosphatidylglycerol (dioctadecanoyl, n-C18:0) ⇌ cardiolipin (tetraoctadecanoyl, n-C18:0) + Glycerol in the cytosol. stearoyl-cardiolipin synthase (EC 2.7.8.-), encoded by ERR2230099.contigs.RAST.CDS.2021 or ERR2230099.contigs.RAST.CDS.3850 or ERR2230099.contigs.RAST.CDS.2369.
- 2 Phosphatidylglycerol (12-methyl-tetradecanoyl, anteiso-C15) ⇌ cardiolipin (12-methyl-tetradecanoyl, anteiso-C15) + Glycerol in the cytosol. anteisopentadecanoyl-cardiolipin synthase (EC 2.7.8.-), encoded by ERR2230099.contigs.RAST.CDS.2369 or ERR2230099.contigs.RAST.CDS.2021 or ERR2230099.contigs.RAST.CDS.3850.
- 2 Phosphatidylglycerol (14-methyl-hexadecanoyl, anteiso-C17) ⇌ cardiolipin (14-methyl-hexadecanoyl, anteiso-C17) + Glycerol in the cytosol. anteisoheptadecanoyl-cardiolipin synthase (EC 2.7.8.-), encoded by ERR2230099.contigs.RAST.CDS.2369 or ERR2230099.contigs.RAST.CDS.3850 or ERR2230099.contigs.RAST.CDS.2021.
- 2 Phosphatidylglycerol (12-methyltridecanoyl, iso-C14) ⇌ cardiolipin (12-methyl-tridecanoyl, iso-C14) + Glycerol in the cytosol. isotetradecanoyl-cardiolipin synthase (EC 2.7.8.-), encoded by ERR2230099.contigs.RAST.CDS.2369 or ERR2230099.contigs.RAST.CDS.3850 or ERR2230099.contigs.RAST.CDS.2021.
- 2 Phosphatidylglycerol (13-methyltetradecanoyl, iso-C15) ⇌ cardiolipin (13-methyl-tetradecanoyl, iso-C15) + Glycerol in the cytosol. isopentadecanoyl-cardiolipin synthase (EC 2.7.8.-), encoded by ERR2230099.contigs.RAST.CDS.2369 or ERR2230099.contigs.RAST.CDS.3850 or ERR2230099.contigs.RAST.CDS.2021.
- 2 Phosphatidylglycerol (14-methylpentadecanoyl, iso-C16) ⇌ cardiolipin (14-methyl-pentadecanoyl, iso-C16) + Glycerol in the cytosol. isohexadecanoyl-cardiolipin synthase (EC 2.7.8.-), encoded by ERR2230099.contigs.RAST.CDS.2369 or ERR2230099.contigs.RAST.CDS.3850 or ERR2230099.contigs.RAST.CDS.2021.
- 2 Phosphatidylglycerol (15-methyl-hexadecanoyl, iso-C17) ⇌ cardiolipin (15-methyl-hexadecanoyl, iso-C17) + Glycerol in the cytosol. isoheptadecanoyl-cardiolipin synthase (EC 2.7.8.-), encoded by ERR2230099.contigs.RAST.CDS.2021 or ERR2230099.contigs.RAST.CDS.3850 or ERR2230099.contigs.RAST.CDS.2369.
- ATP + Glycerol → ADP + Glycerol 3-phosphate + H+ in the cytosol. Glycerol Kinase (EC 2.7.1.30), encoded by ERR2230099.contigs.RAST.CDS.2093.
- Dodecanoyl-ACP (n-C12:0ACP) + Glycerol 3-phosphate → 1-acyl-sn-glycerol 3-phosphate(2-) + acyl carrier protein in the cytosol. glycerol-3-phosphate acyltransferase (C12:0) (EC 2.3.1.15), encoded by ERR2230099.contigs.RAST.CDS.1676 and ERR2230099.contigs.RAST.CDS.1619.
- 1-acyl-sn-glycerol 3-phosphate(2-) + Dodecanoyl-ACP (n-C12:0ACP) → acyl carrier protein + 1,2-didodecanoyl-sn-glycerol 3-phosphate in the cytosol. 1-tetradecanoyl-sn-glycerol 3-phosphate O-acyltransferase (n-C12:0) (EC 2.3.1.51), encoded by ERR2230099.contigs.RAST.CDS.2911 or ERR2230099.contigs.RAST.CDS.1426.
- CTP + H+ + 1,2-didodecanoyl-sn-glycerol 3-phosphate → CDP-1,2-didodecanoylglycerol + Diphosphate in the cytosol. CDP-diacylglycerol synthetase (n-C12:0) (EC 2.7.7.41), encoded by ERR2230099.contigs.RAST.CDS.2284.
- CDP-1,2-didodecanoylglycerol + Glycerol 3-phosphate → CMP + H+ + Phosphatidylglycerophosphate (didodecanoyl, n-C12:0) in the cytosol. Phosphatidylglycerol synthase (n-C12:0) (EC 2.7.8.5), encoded by ERR2230099.contigs.RAST.CDS.2358 or ERR2230099.contigs.RAST.CDS.3845 or ERR2230099.contigs.RAST.CDS.2602.
- H2O + Phosphatidylglycerophosphate (didodecanoyl, n-C12:0) → Phosphatidylglycerol (didodecanoyl, n-C12:0) + phosphate in the cytosol. phosphatidylglycerol phosphate phosphatase (n-C14:0) (EC 3.1.3.27), encoded by ERR2230099.contigs.RAST.CDS.868.
- CDP-1,2-didodecanoylglycerol + L-serine → CMP + H+ + phosphatidylserine (didodecanoyl, n-C12:0) in the cytosol. Phosphatidylserine syntase (n-C12:0) (EC 2.7.8.8), encoded by ERR2230099.contigs.RAST.CDS.1829.
- H+ + phosphatidylserine (didodecanoyl, n-C12:0) → CO2 + phosphatidylethanolamine (didodecanoyl, n-C12:0) in the cytosol. Phosphatidylserine decarboxylase (n-C12:0) (EC 4.1.1.65), encoded by ERR2230099.contigs.RAST.CDS.1830.
- 1-acyl-sn-glycerol 3-phosphate(2-) + H2O → laurate + Glycerol 3-phosphate + H+ in the cytosol. Lysophospholipase L1 (2-acylglycerophosphotidate, n-C12:0) (EC 3.1.1.5), encoded by ERR2230099.contigs.RAST.CDS.732 or ERR2230099.contigs.RAST.CDS.1270.
- Glycerol 3-phosphate + Myristoyl-ACP (n-C14:0ACP) → 1-tetradecanoyl-sn-glycerol 3-phosphate + acyl carrier protein in the cytosol. glycerol-3-phosphate acyltransferase (C14:0) (EC 2.3.1.15), encoded by ERR2230099.contigs.RAST.CDS.1619 and ERR2230099.contigs.RAST.CDS.1676.
- 1-tetradecanoyl-sn-glycerol 3-phosphate + Myristoyl-ACP (n-C14:0ACP) → acyl carrier protein + 1,2-ditetradecanoyl-sn-glycerol 3-phosphate in the cytosol. 1-tetradecanoyl-sn-glycerol 3-phosphate O-acyltransferase (n-C14:0) (EC 2.3.1.51), encoded by ERR2230099.contigs.RAST.CDS.1426 or ERR2230099.contigs.RAST.CDS.2911.
- 1-tetradecanoyl-sn-glycerol 3-phosphate + H2O → Glycerol 3-phosphate + H+ + tetradecanoate (n-C14:0) in the cytosol. Lysophospholipase L1 (2-acylglycerophosphotidate, n-C14:0) (EC 3.1.1.5), encoded by ERR2230099.contigs.RAST.CDS.1270 or ERR2230099.contigs.RAST.CDS.732.
- Glycerol 3-phosphate + cis-tetradec-7-enoyl-[acyl-carrier protein] (n-C14:1) → 1-tetradec-7-enoyl-sn-glycerol 3-phosphate + acyl carrier protein in the cytosol. glycerol-3-phosphate acyltransferase (C14:1) (EC 2.3.1.15), encoded by ERR2230099.contigs.RAST.CDS.1619 and ERR2230099.contigs.RAST.CDS.1676.
- 1-tetradec-7-enoyl-sn-glycerol 3-phosphate + cis-tetradec-7-enoyl-[acyl-carrier protein] (n-C14:1) → acyl carrier protein + 1,2-ditetradec-7-enoyl-sn-glycerol 3-phosphate in the cytosol. 1-tetradec-7-enoyl-sn-glycerol 3-phosphate O-acyltransferase (n-C14:1) (EC 2.3.1.51), encoded by ERR2230099.contigs.RAST.CDS.1426 or ERR2230099.contigs.RAST.CDS.2911.
- CTP + H+ + 1,2-ditetradec-7-enoyl-sn-glycerol 3-phosphate → CDP-1,2-ditetradec-7-enoylglycerol + Diphosphate in the cytosol. CDP-diacylglycerol synthetase (n-C14:1) (EC 2.7.7.41), encoded by ERR2230099.contigs.RAST.CDS.2284.
- CDP-1,2-ditetradec-7-enoylglycerol + Glycerol 3-phosphate → CMP + H+ + Phosphatidylglycerophosphate (ditetradec-7-enoyl, n-C14:1) in the cytosol. Phosphatidylglycerol synthase (n-C14:1) (EC 2.7.8.5), encoded by ERR2230099.contigs.RAST.CDS.2358 or ERR2230099.contigs.RAST.CDS.2602 or ERR2230099.contigs.RAST.CDS.3845.
- H2O + Phosphatidylglycerophosphate (ditetradec-7-enoyl, n-C14:1) → Phosphatidylglycerol (ditetradec-7-enoyl, n-C14:1) + phosphate in the cytosol. phosphatidylglycerol phosphate phosphatase (n-C14:1) (EC 3.1.3.27), encoded by ERR2230099.contigs.RAST.CDS.868.
- CDP-1,2-ditetradec-7-enoylglycerol + L-serine → CMP + H+ + phosphatidylserine (ditetradec-7-enoyl, n-C14:1) in the cytosol. Phosphatidylserine syntase (n-C14:1) (EC 2.7.8.8), encoded by ERR2230099.contigs.RAST.CDS.1829.
- H+ + phosphatidylserine (ditetradec-7-enoyl, n-C14:1) → CO2 + phosphatidylethanolamine (ditetradec-7-enoyl, n-C14:1) in the cytosol. Phosphatidylserine decarboxylase (n-C14:1) (EC 4.1.1.65), encoded by ERR2230099.contigs.RAST.CDS.1830.
- 1-tetradec-7-enoyl-sn-glycerol 3-phosphate + H2O → Glycerol 3-phosphate + H+ + tetradecenoate (n-C14:1) in the cytosol. Lysophospholipase L1 (2-acylglycerophosphotidate, n-C14:1) (EC 3.1.1.5), encoded by ERR2230099.contigs.RAST.CDS.732 or ERR2230099.contigs.RAST.CDS.1270.
- Glycerol 3-phosphate + Palmitoyl-ACP (n-C16:0ACP) → 1-hexadecanoyl-sn-glycerol 3-phosphate + acyl carrier protein in the cytosol. glycerol-3-phosphate acyltransferase (C16:0) (EC 2.3.1.15), encoded by ERR2230099.contigs.RAST.CDS.1619 and ERR2230099.contigs.RAST.CDS.1676.
- 1-hexadecanoyl-sn-glycerol 3-phosphate + Palmitoyl-CoA (n-C16:0CoA) → CoA + 1,2-dihexadecanoyl-sn-glycerol 3-phosphate in the cytosol. palmitoyl-1-acylglycerol-3-phosphate O-acyltransferase (EC 2.3.1.51), encoded by ERR2230099.contigs.RAST.CDS.2911 or ERR2230099.contigs.RAST.CDS.1426.
- CTP + H+ + 1,2-dihexadecanoyl-sn-glycerol 3-phosphate → CDP-1,2-dihexadecanoylglycerol + Diphosphate in the cytosol. CDP-diacylglycerol synthetase (n-C16:0) (EC 2.7.7.41), encoded by ERR2230099.contigs.RAST.CDS.2284.
- CDP-1,2-dihexadecanoylglycerol + Glycerol 3-phosphate → CMP + H+ + Phosphatidylglycerophosphate (dihexadecanoyl, n-C16:0) in the cytosol. Phosphatidylglycerol synthase (n-C16:0) (EC 2.7.8.5), encoded by ERR2230099.contigs.RAST.CDS.2602 or ERR2230099.contigs.RAST.CDS.3845 or ERR2230099.contigs.RAST.CDS.2358.
- H2O + Phosphatidylglycerophosphate (dihexadecanoyl, n-C16:0) → Phosphatidylglycerol (dihexadecanoyl, n-C16:0) + phosphate in the cytosol. phosphatidylglycerol phosphate phosphatase (n-C16:0) (EC 3.1.3.27), encoded by ERR2230099.contigs.RAST.CDS.868.
- CDP-1,2-dihexadecanoylglycerol + L-serine → CMP + H+ + phosphatidylserine (dihexadecanoyl, n-C16:0) in the cytosol. Phosphatidylserine syntase (n-C16:0) (EC 2.7.8.8), encoded by ERR2230099.contigs.RAST.CDS.1829.
- H+ + phosphatidylserine (dihexadecanoyl, n-C16:0) → CO2 + phosphatidylethanolamine (dihexadecanoyl, n-C16:0) in the cytosol. Phosphatidylserine decarboxylase (n-C16:0) (EC 4.1.1.65), encoded by ERR2230099.contigs.RAST.CDS.1830.
- 1-hexadecanoyl-sn-glycerol 3-phosphate + Palmitoyl-ACP (n-C16:0ACP) → acyl carrier protein + 1,2-dihexadecanoyl-sn-glycerol 3-phosphate in the cytosol. 1-hexadecanoyl-sn-glycerol 3-phosphate O-acyltransferase (n-C16:0) (EC 2.3.1.51), encoded by ERR2230099.contigs.RAST.CDS.1426 or ERR2230099.contigs.RAST.CDS.2911.
- 1-hexadecanoyl-sn-glycerol 3-phosphate + H2O → Glycerol 3-phosphate + H+ + Hexadecanoate (n-C16:0) in the cytosol. Lysophospholipase L1 (2-acylglycerophosphotidate, n-C16:0) (EC 3.1.1.5), encoded by ERR2230099.contigs.RAST.CDS.1270 or ERR2230099.contigs.RAST.CDS.732.
- Glycerol 3-phosphate + cis-hexadec-9-enoyl-[acyl-carrier protein] (n-C16:1) → 1-hexadec-9-enoyl-sn-glycerol 3-phosphate + acyl carrier protein in the cytosol. glycerol-3-phosphate acyltransferase (C16:1) (EC 2.3.1.15), encoded by ERR2230099.contigs.RAST.CDS.1619 and ERR2230099.contigs.RAST.CDS.1676.
- 1-hexadec-9-enoyl-sn-glycerol 3-phosphate + cis-hexadec-9-enoyl-[acyl-carrier protein] (n-C16:1) → acyl carrier protein + 1,2-dihexadec-9-enoyl-sn-glycerol 3-phosphate in the cytosol. 1-hexadec-7-enoyl-sn-glycerol 3-phosphate O-acyltransferase (n-C16:1) (EC 2.3.1.51), encoded by ERR2230099.contigs.RAST.CDS.1426 or ERR2230099.contigs.RAST.CDS.2911.
- CTP + H+ + 1,2-dihexadec-9-enoyl-sn-glycerol 3-phosphate → CDP-1,2-dihexadec-9-enoylglycerol + Diphosphate in the cytosol. CDP-diacylglycerol synthetase (n-C16:1) (EC 2.7.7.41), encoded by ERR2230099.contigs.RAST.CDS.2284.
- CDP-1,2-dihexadec-9-enoylglycerol + Glycerol 3-phosphate → CMP + H+ + Phosphatidylglycerophosphate (dihexadec-9-enoyl, n-C16:1) in the cytosol. Phosphatidylglycerol synthase (n-C16:1) (EC 2.7.8.5), encoded by ERR2230099.contigs.RAST.CDS.2358 or ERR2230099.contigs.RAST.CDS.3845 or ERR2230099.contigs.RAST.CDS.2602.
- H2O + Phosphatidylglycerophosphate (dihexadec-9-enoyl, n-C16:1) → Phosphatidylglycerol (dihexadec-9-enoyl, n-C16:1) + phosphate in the cytosol. phosphatidylglycerol phosphate phosphatase (n-C16:1) (EC 3.1.3.27), encoded by ERR2230099.contigs.RAST.CDS.868.
- CDP-1,2-dihexadec-9-enoylglycerol + L-serine → CMP + H+ + phosphatidylserine (dihexadec-9-enoyl, n-C16:1) in the cytosol. Phosphatidylserine syntase (n-C16:1) (EC 2.7.8.8), encoded by ERR2230099.contigs.RAST.CDS.1829.
- H+ + phosphatidylserine (dihexadec-9-enoyl, n-C16:1) → CO2 + phosphatidylethanolamine (dihexadec-9enoyl, n-C16:1) in the cytosol. Phosphatidylserine decarboxylase (n-C16:1) (EC 4.1.1.65), encoded by ERR2230099.contigs.RAST.CDS.1830.
- 1-hexadec-9-enoyl-sn-glycerol 3-phosphate + H2O → Glycerol 3-phosphate + H+ + Hexadecenoate (n-C16:1) in the cytosol. Lysophospholipase L1 (2-acylglycerophosphotidate, n-C16:1) (EC 3.1.1.5), encoded by ERR2230099.contigs.RAST.CDS.732 or ERR2230099.contigs.RAST.CDS.1270.
- Glycerol 3-phosphate + Octadecanoyl-ACP (n-C18:0ACP) → 1-octadecanoyl-sn-glycerol 3-phosphate + acyl carrier protein in the cytosol. glycerol-3-phosphate acyltransferase (C18:0) (EC 2.3.1.15), encoded by ERR2230099.contigs.RAST.CDS.1676 and ERR2230099.contigs.RAST.CDS.1619.
- 1-octadecanoyl-sn-glycerol 3-phosphate + Stearoyl-CoA (n-C18:0CoA) → CoA + 1,2-dioctadecanoyl-sn-glycerol 3-phosphate in the cytosol. stearoyl-1-acylglycerol-3-phosphate O-acyltransferase (EC 2.3.1.51), encoded by ERR2230099.contigs.RAST.CDS.1426 or ERR2230099.contigs.RAST.CDS.2911.
- CTP + H+ + 1,2-dioctadecanoyl-sn-glycerol 3-phosphate → CDP-1,2-dioctadecanoylglycerol + Diphosphate in the cytosol. CDP-diacylglycerol synthetase (n-C18:0) (EC 2.7.7.41), encoded by ERR2230099.contigs.RAST.CDS.2284.
- CDP-1,2-dioctadecanoylglycerol + Glycerol 3-phosphate → CMP + H+ + Phosphatidylglycerophosphate (dioctadecanoyl, n-C18:0) in the cytosol. Phosphatidylglycerol synthase (n-C18:0) (EC 2.7.8.5), encoded by ERR2230099.contigs.RAST.CDS.2602 or ERR2230099.contigs.RAST.CDS.3845 or ERR2230099.contigs.RAST.CDS.2358.
- H2O + Phosphatidylglycerophosphate (dioctadecanoyl, n-C18:0) → Phosphatidylglycerol (dioctadecanoyl, n-C18:0) + phosphate in the cytosol. phosphatidylglycerol phosphate phosphatase (n-C18:0) (EC 3.1.3.27), encoded by ERR2230099.contigs.RAST.CDS.868.
- CDP-1,2-dioctadecanoylglycerol + L-serine → CMP + H+ + phosphatidylserine (dioctadecanoyl, n-C18:0) in the cytosol. Phosphatidylserine syntase (n-C18:0) (EC 2.7.8.8), encoded by ERR2230099.contigs.RAST.CDS.1829.
- H+ + phosphatidylserine (dioctadecanoyl, n-C18:0) → CO2 + phosphatidylethanolamine (dioctadecanoyl, n-C18:0) in the cytosol. Phosphatidylserine decarboxylase (n-C18:0) (EC 4.1.1.65), encoded by ERR2230099.contigs.RAST.CDS.1830.
- 1-octadecanoyl-sn-glycerol 3-phosphate + Octadecanoyl-ACP (n-C18:0ACP) → acyl carrier protein + 1,2-dioctadecanoyl-sn-glycerol 3-phosphate in the cytosol. 1-octadecanoyl-sn-glycerol 3-phosphate O-acyltransferase (n-C18:0) (EC 2.3.1.51), encoded by ERR2230099.contigs.RAST.CDS.2911 or ERR2230099.contigs.RAST.CDS.1426.
- 1-octadecanoyl-sn-glycerol 3-phosphate + H2O → Glycerol 3-phosphate + H+ + octadecanoate (n-C18:0) in the cytosol. Lysophospholipase L1 (2-acylglycerophosphotidate, n-C18:0) (EC 3.1.1.5), encoded by ERR2230099.contigs.RAST.CDS.1270 or ERR2230099.contigs.RAST.CDS.732.
- Glycerol 3-phosphate + cis-octadec-11-enoyl-[acyl-carrier protein] (n-C18:1) → 1-octadec-11-enoyl-sn-glycerol 3-phosphate + acyl carrier protein in the cytosol. glycerol-3-phosphate acyltransferase (C18:1) (EC 2.3.1.15), encoded by ERR2230099.contigs.RAST.CDS.1619 and ERR2230099.contigs.RAST.CDS.1676.
- 1-octadec-11-enoyl-sn-glycerol 3-phosphate + cis-octadec-11-enoyl-[acyl-carrier protein] (n-C18:1) → acyl carrier protein + 1,2-dioctadec-11-enoyl-sn-glycerol 3-phosphate in the cytosol. 1-octadec-7-enoyl-sn-glycerol 3-phosphate O-acyltransferase (n-C18:1) (EC 2.3.1.51), encoded by ERR2230099.contigs.RAST.CDS.1426 or ERR2230099.contigs.RAST.CDS.2911.
- CTP + H+ + 1,2-dioctadec-11-enoyl-sn-glycerol 3-phosphate → CDP-1,2-dioctadec-11-enoylglycerol + Diphosphate in the cytosol. CDP-diacylglycerol synthetase (n-C18:1) (EC 2.7.7.41), encoded by ERR2230099.contigs.RAST.CDS.2284.
- CDP-1,2-dioctadec-11-enoylglycerol + Glycerol 3-phosphate → CMP + H+ + Phosphatidylglycerophosphate (dioctadec-11-enoyl, n-C18:1) in the cytosol. Phosphatidylglycerol synthase (n-C18:1) (EC 2.7.8.5), encoded by ERR2230099.contigs.RAST.CDS.2358 or ERR2230099.contigs.RAST.CDS.3845 or ERR2230099.contigs.RAST.CDS.2602.
- H2O + Phosphatidylglycerophosphate (dioctadec-11-enoyl, n-C18:1) → Phosphatidylglycerol (dioctadec-11-enoyl, n-C18:1) + phosphate in the cytosol. phosphatidylglycerol phosphate phosphatase (n-C18:1) (EC 3.1.3.27), encoded by ERR2230099.contigs.RAST.CDS.868.
- CDP-1,2-dioctadec-11-enoylglycerol + L-serine → CMP + H+ + phosphatidylserine (dioctadec-11-enoyl, n-C18:1) in the cytosol. Phosphatidylserine syntase (n-C18:1) (EC 2.7.8.8), encoded by ERR2230099.contigs.RAST.CDS.1829.
- H+ + phosphatidylserine (dioctadec-11-enoyl, n-C18:1) → CO2 + phosphatidylethanolamine (dioctadec-11-enoyl, n-C18:1) in the cytosol. Phosphatidylserine decarboxylase (n-C18:1) (EC 4.1.1.65), encoded by ERR2230099.contigs.RAST.CDS.1830.
- 1-octadec-11-enoyl-sn-glycerol 3-phosphate + H2O → Glycerol 3-phosphate + H+ + octadecenoate (n-C18:1) in the cytosol. Lysophospholipase L1 (2-acylglycerophosphotidate, n-C18:1) (EC 3.1.1.5), encoded by ERR2230099.contigs.RAST.CDS.732 or ERR2230099.contigs.RAST.CDS.1270.
- fa4coa,Anteiso-C15:0 CoA Anteisopentadecanoyl-CoA + Glycerol 3-phosphate + H+ → 1-anteisopentadecanoyl-sn-glycerol 3-phosphate (12-methyl-tetradecanoyl, anteiso-C15) + CoA in the cytosol. anteisopentadecanoyl-glycerol-3-phosphate O-acyltransferase (EC 2.3.1.15), encoded by ERR2230099.contigs.RAST.CDS.1676 and ERR2230099.contigs.RAST.CDS.1619.
- 1-anteisopentadecanoyl-sn-glycerol 3-phosphate (12-methyl-tetradecanoyl, anteiso-C15) + fa4coa,Anteiso-C15:0 CoA Anteisopentadecanoyl-CoA → CoA + H+ + 1,2-dianteisopentadecanoyl-sn-glycerol 3-phosphate (12-methyl-tetradecanoyl, anteiso-C15) in the cytosol. anteisopentadecanoyl-1-acylglycerol-3-phosphate O-acyltransferase (EC 2.3.1.51), encoded by ERR2230099.contigs.RAST.CDS.2911 or ERR2230099.contigs.RAST.CDS.1426.
- CTP + H+ + 1,2-dianteisopentadecanoyl-sn-glycerol 3-phosphate (12-methyl-tetradecanoyl, anteiso-C15) → CDP-1,2-dianteisopentadecanoylglycerol (12-methyl-tetradecanoyl, anteiso-C15) + Diphosphate in the cytosol. anteisopentadecanoyl-phosphatidate cytidylyltransferase (EC 2.7.7.41), encoded by ERR2230099.contigs.RAST.CDS.2284.
- CDP-1,2-dianteisopentadecanoylglycerol (12-methyl-tetradecanoyl, anteiso-C15) + Glycerol 3-phosphate → CMP + H+ + Phosphatidylglycerophosphate (12-methyl-tetradecanoyl, anteiso-C15) in the cytosol. anteisopentadecanoyl-CDPdiacylglycerolsn-glycerol-3-phosphate 3-phosphatidyltransferase (EC 2.7.8.5), encoded by ERR2230099.contigs.RAST.CDS.3845 or ERR2230099.contigs.RAST.CDS.2602 or ERR2230099.contigs.RAST.CDS.2358.
- H2O + Phosphatidylglycerophosphate (12-methyl-tetradecanoyl, anteiso-C15) → Phosphatidylglycerol (12-methyl-tetradecanoyl, anteiso-C15) + phosphate in the cytosol. anteisopentadecanoyl-Phosphatidylglycerophosphate phosphohydrolase (EC 3.1.3.27), encoded by ERR2230099.contigs.RAST.CDS.868.
- CDP-1,2-dianteisopentadecanoylglycerol (12-methyl-tetradecanoyl, anteiso-C15) + L-serine → CMP + H+ + Phosphatidylserine (12-methyl-tetradecanoyl, anteiso-C15) in the cytosol. anteisopentadecanoyl-CDPdiacylglycerol-serine O-phosphatidyltransferase (EC 2.7.8.8), encoded by ERR2230099.contigs.RAST.CDS.1829.
- H+ + Phosphatidylserine (12-methyl-tetradecanoyl, anteiso-C15) → CO2 + Phosphatidylethanolamine (12-methyl-tetradecanoyl, anteiso-C15) in the cytosol. anteisopentadecanoyl-phosphatidylserine decarboxylase (EC 4.1.1.65), encoded by ERR2230099.contigs.RAST.CDS.1830.
- fa12coa,Anteiso-C17:0 CoA Anteisoheptadecanoyl-CoA + Glycerol 3-phosphate → 1-anteisoheptadecanoyl-sn-glycerol 3-phosphate (14-methyl-hexadecanoyl, anteiso-C17) + CoA in the cytosol. anteisoheptadecanoyl-glycerol-3-phosphate O-acyltransferase (EC 2.3.1.15), encoded by ERR2230099.contigs.RAST.CDS.1619 and ERR2230099.contigs.RAST.CDS.1676.
- 1-anteisoheptadecanoyl-sn-glycerol 3-phosphate (14-methyl-hexadecanoyl, anteiso-C17) + fa12coa,Anteiso-C17:0 CoA Anteisoheptadecanoyl-CoA → CoA + 1,2-dianteisoheptadecanoyl-sn-glycerol 3-phosphate (14-methyl-hexadecanoyl, anteiso-C17) in the cytosol. anteisoheptadecanoyl-1-acylglycerol-3-phosphate O-acyltransferase (EC 2.3.1.51), encoded by ERR2230099.contigs.RAST.CDS.1426 or ERR2230099.contigs.RAST.CDS.2911.
- CTP + H+ + 1,2-dianteisoheptadecanoyl-sn-glycerol 3-phosphate (14-methyl-hexadecanoyl, anteiso-C17) → CDP-1,2-dianteisoheptadecanoylglycerol (14-methyl-hexadecanoyl, anteiso-C17) + Diphosphate in the cytosol. anteisoheptadecanoyl-phosphatidate cytidylyltransferase (EC 2.7.7.41), encoded by ERR2230099.contigs.RAST.CDS.2284.